iCHO2441 (HamedRst/GEM-engine): CYP Metabolism
Organism: an organism or community that the file does not name
17 reactions and 28 genes.
The model file names no subsystems; reactions are grouped by the subsystem or pathway that their identifiers have in BiGG, VMH, KEGG or MetaCyc, so a group may be only a fragment of its pathway.

reaction | equation | compartment | EC | gene rule | PMID
4NPHSULT: 4-Nitrophenol Sulfotransferase | 3'-Phosphoadenosine 5'-phosphosulfate; (2R,3S,4R,5R)-5-(6-amino-9H-purin-9-yl)-4-hydroxy-2-({[(sulfonatooxy)phosphinato]oxy}methyl)oxolan-3-yl phosphate + 4-nitrophenol => H+ + adenosine 3',5'-bismonophosphate(4-) + 4-Nitrophenyl sulfate | cytosol | - | 100769643 or 100764411 or 100759668 or 100759957 or 100773186 | -
P4504F123r: cytochrome p450 4F12/4F2 | H+ + NADPH(-4) + O2 + Ebastine c => NADP(-3) + H2O + hydroxylated ebastine | endoplasmic reticulum | - | 100766524 | -
DHDDH: Dihydrodiol dehydrogenase | NADP(-3) + 1,2-Dihydronaphthalene-1,2-diol => H+ + NADPH(-4) + Naphthalene-1,2-diol | cytosol | 1.1.1.50, 1.3.1.20 | 100753544 | -
FAH1: Fatty acid omega-hydroxylase | O2 + H+ + NADPH(-4) + Dodecanoate (n-C12:0) => H2O + NADP(-3) + omega hydroxy dodecanoate (n-C12:0) | cytosol | - | (100767149 or 100767921 or 100768211 or 100768783 or 100769255 or 100755384 or 100773614 or 100750743) and 100689241 | -
FAH2: Fatty acid omega-hydroxylase | O2 + H+ + NADPH(-4) + tetradecanoate (n-C14:0) => H2O + NADP(-3) + omega hydroxy tetradecanoate (n-C14:0) | cytosol | - | 100767149 or 100767921 or 100768211 or 100768783 or 100750743 | -
FAH3: Fatty acid omega-hydroxylase | O2 + H+ + NADPH(-4) + Hexadecanoate (n-C16:0) => H2O + NADP(-3) + omega hydroxy hexadecanoate (n-C16:0) | cytosol | 1.14.13. | 100767149 or 100767921 or 100768211 or 100768783 or 100750743 | -
P4502A6: cytochrome P450 2A6 | O2 + H+ + NADPH(-4) + Coumarin; 2H-1-Benzopyran-2-one => H2O + NADP(-3) + Umbelliferone; 7-Hydroxy-2H-1-Benzopyran-2-one | cytosol | - | 100689034 or 100772358 | -
P4502C18: cytochrome P450 2C18 | 0.5 O2 + H+ + NADPH(-4) + antipyrine => NADP(-3) + methanol + demethylated antipyrine | cytosol | - | (100754462 or 100755851 or 100753681 or 100750508 or 100771066 or 100765891) and 100689241 | -
P4502C19: cytochrome P450 2C19 | O2 + H+ + NADPH(-4) + Omeprazole c => H2O + NADP(-3) + 5 hydroxy omeprazole | cytosol | - | (100754177 or 100753681 or 100755851) and 100689241 | -
P4502C8: cytochrome P450 2C8 | O2 + H+ + NADPH(-4) + paclitaxel => H2O + NADP(-3) + 6 alpha hydroxy taxol/ 6 alpha hydroxy paclitaxel | cytosol | - | - | -
P4502C9: cytochrome P450 2C9 | O2 + H+ + NADPH(-4) + Tolbutamide c => H2O + NADP(-3) + 4 hydroxy tolbutamide | cytosol | - | 100754177 | -
P4502D6: cytochrome P450 2D6 | O2 + H+ + NADPH(-4) + Debrisoquine c => H2O + NADP(-3) + 4 hydroxy debrisoquine | cytosol | - | 100750508 or 100771066 or 100751269 | -
P4502E1: cytochrome P450 2E1 | O2 + H+ + NADPH(-4) + 4-nitrophenol => H2O + 4-nitrobenzene-1,2-diol + NADP(-3) | cytosol | - | 100765891 | -
P4502F1: cytochrome P450 2F1 | O2 + H+ + NADPH(-4) + naphthalene => H2O + NADP(-3) + naphthalene epoxide | cytosol | - | 100771787 | -
EPOH: Epoxide hydrolase | H2O + naphthalene epoxide => 1,2-Dihydronaphthalene-1,2-diol | cytosol | - | 100758590 | -
P4503A4: cytochrome P450 3A4 | O2 + H+ + NADPH(-4) + Nifedipine c => H2O + NADP(-3) + hydroxy nifedipine | cytosol | - | 100766524 | -
P4503A5: cytochrome P450 3A5 | O2 + H+ + NADPH(-4) + aflatoxin B1 => H2O + NADP(-3) + aflatoxin B1 exo-8,9-epoxide | cytosol | - | (100755851 or 100766524) and 100689241 | -